KBase model GCF_000007905.1: Methane metabolism
Organism: Helicobacter hepaticus ATCC 51449
3 reactions and 2 genes.
The model file names no subsystems; reactions are grouped by the subsystem or pathway that their identifiers have in BiGG, VMH, KEGG or MetaCyc, so a group may be only a fragment of its pathway.

reaction | equation | compartment | EC | gene rule | PMID
D-Fructose-1,6-bisphosphate 1-phosphohydrolase | H2O + D-fructose-1,6-bisphosphate → Phosphate + D-fructose-6-phosphate | cytosol | 3.1.3.11 | HH_RS06495 | -
ATP:D-fructose-6-phosphate 1-phosphotransferase | ATP + D-fructose-6-phosphate → ADP + H+ + D-fructose-1,6-bisphosphate | cytosol | 2.7.1.11 | - | -
D-fructose-1,6-bisphosphate D-glyceraldehyde-3-phosphate-lyase (glycerone-phosphate-forming) | D-fructose-1,6-bisphosphate ⇌ Glycerone-phosphate + Glyceraldehyde3-phosphate | cytosol | 4.1.2.13 | HH_RS00540 | -